# Cardiolipin Biosynthesis CL(11:0/a-15:0/a-15:0/a-17:0) (SMP0612831)

Organism: Rattus norvegicus
Category: Metabolite Pathway / Metabolic
Propagated by homology from SMP0186240

## Description
Cardiolipin (CL) is an important component of the inner mitochondrial membrane where it constitutes about 20% of the total lipid composition. It is essential for the optimal function of numerous enzymes that are involved in mitochondrial energy metabolism (Wikipedia). Cardiolipin biosynthesis occurs mainly in the mitochondria, but there also exists an alternative synthesis route for CDP-diacylglycerol that takes place in the endoplasmic reticulum. This second route may supplement this pathway. All membrane-localized enzymes are coloured dark green in the image. First, dihydroxyacetone phosphate (or glycerone phosphate) from glycolysis is used by the cytosolic enzyme glycerol-3-phosphate dehydrogenase [NAD(+)] to synthesize sn-glycerol 3-phosphate. Second, the mitochondrial outer membrane enzyme glycerol-3-phosphate acyltransferase esterifies an acyl-group to the sn-1 position of sn-glycerol 3-phosphate to form 1-acyl-sn-glycerol 3-phosphate (lysophosphatidic acid or LPA). Third, the enzyme 1-acyl-sn-glycerol-3-phosphate acyltransferase converts LPA into phosphatidic acid (PA or 1,2-diacyl-sn-glycerol 3-phosphate) by esterifying an acyl-group to the sn-2 position of the glycerol backbone. PA is then transferred to the inner mitochondrial membrane to continue cardiolipin synthesis. Fourth, magnesium-dependent phosphatidate cytidylyltransferase catalyzes the conversion of PA into CDP-diacylglycerol. Fifth, CDP-diacylglycerol--glycerol-3-phosphate 3-phosphatidyltransferase synthesizes phosphatidylglycerophosphate (PGP). Sixth, phosphatidylglycerophosphatase and protein-tyrosine phosphatase dephosphorylates PGP to form phosphatidylglycerol (PG). Last, cardiolipin synthase catalyzes the synthesis of cardiolipin by transferring a phosphatidyl group from a second CDP-diacylglycerol to PG. It requires a divalent metal cation cofactor.

## References
PMID 15057822, PMID 22673903, PMID 15489334, PMID 15632090